GCF_964063155.1_Pediococcus_parvulus_IOEB-9646_protein_gapfilled_noO2_appliedMedium (Shinzen31/content): Methane metabolism
Organism: an organism or community that the file does not name
3 reactions and 2 genes.
The model file names no subsystems; reactions are grouped by the subsystem or pathway that their identifiers have in BiGG, VMH, KEGG or MetaCyc, so a group may be only a fragment of its pathway.

- Formaldehyde + GSH ⇌ S-(Hydroxymethyl)glutathione in the cytosol. S-(hydroxymethyl)glutathione synthase (EC 4.4.1.22), no gene assigned.
- ATP + D-fructose-6-phosphate → ADP + H+ + D-fructose-1,6-bisphosphate in the cytosol. ATP:D-fructose-6-phosphate 1-phosphotransferase (EC 2.7.1.11), encoded by WP_057782265.1.
- D-fructose-1,6-bisphosphate ⇌ Glycerone-phosphate + Glyceraldehyde3-phosphate in the cytosol. D-fructose-1,6-bisphosphate D-glyceraldehyde-3-phosphate-lyase (glycerone-phosphate-forming) (EC 4.1.2.13), encoded by WP_057784668.1.

Genes: WP_057784668.1, WP_057782265.1